Pathway: Microbial metabolism in diverse environments - Rugamonas sp. DEMB1 (part 1 of 2)
KEGG pathway rug01120
Organism: Rugamonas sp. DEMB1 (Prokaryotes > Bacteria > Betaproteobacteria > Rugamonas)
Projected from a reference pathway through KEGG orthologs, so not all of it need apply to this organism.
Class: Pathway map

[Pentose phosphate pathway, non-oxidative phase, fructose-6P => ribose-5P (module M00007, complete in this genome)]
Step 1: D-Fructose 6-phosphate + D-Glyceraldehyde 3-phosphate <=> D-Erythrose 4-phosphate + D-Xylulose 5-phosphate (R01067, EC 2.2.1.1). Catalysed by transketolase: tkt (QC826_23295), QC826_30685, QC826_30690.
Step 2: D-Erythrose 4-phosphate + D-Fructose 6-phosphate <=> Sedoheptulose 7-phosphate + D-Glyceraldehyde 3-phosphate. Sedoheptulose 7-phosphate + D-Glyceraldehyde 3-phosphate <=> D-Erythrose 4-phosphate + D-Fructose 6-phosphate (R08575, EC 2.2.1.2). Catalysed by transaldolase: tal (QC826_05675).
Step 3: Sedoheptulose 7-phosphate + D-Glyceraldehyde 3-phosphate <=> D-Ribose 5-phosphate + D-Xylulose 5-phosphate (R01641, EC 2.2.1.1). Catalysed by transketolase: tkt, QC826_30685, QC826_30690.
Step 4: D-Xylulose 5-phosphate <=> D-Ribulose 5-phosphate. D-Ribulose 5-phosphate <=> D-Xylulose 5-phosphate (R01529, EC 5.1.3.1). Catalysed by ribulose-phosphate 3-epimerase: rpe (QC826_25520).
Step 5: D-Ribulose 5-phosphate <=> D-Ribose 5-phosphate. D-Ribose 5-phosphate <=> D-Ribulose 5-phosphate (R01056, EC 5.3.1.6). Catalysed by ribose 5-phosphate isomerase A: rpiA (QC826_05740).

[Assimilatory sulfate reduction, sulfate => H2S (module M00176, complete in this genome)]
Step 1: Sulfate <=> Adenylyl sulfate. ATP + Sulfate <=> Diphosphate + Adenylyl sulfate (R00529, EC 2.7.7.4). Catalysed by sulfate adenylyltransferase subunit 1: QC826_21000; sulfate adenylyltransferase subunit 2: cysD (QC826_20995).
Step 2: Adenylyl sulfate <=> 3'-Phosphoadenylyl sulfate. ATP + Adenylyl sulfate <=> ADP + 3'-Phosphoadenylyl sulfate (R00509, EC 2.7.1.25). Catalysed by adenylylsulfate kinase: cysC (QC826_17940).
Step 3: 3'-Phosphoadenylyl sulfate <=> Sulfite. Thioredoxin + 3'-Phosphoadenylyl sulfate <=> Thioredoxin disulfide + Sulfite + Adenosine 3',5'-bisphosphate (R02021, EC 1.8.4.8). Catalysed by phosphoadenosine phosphosulfate reductase: QC826_20990.
Step 4: Sulfite <=> Hydrogen sulfide. Hydrogen sulfide + 3 NADP+ + 3 H2O <=> Sulfite + 3 NADPH + 3 H+ (R00858, EC 1.8.1.2). Catalysed by sulfite reductase (NADPH) flavoprotein alpha-component: QC826_11085, QC826_23110; sulfite reductase (NADPH) hemoprotein beta-component: QC826_20980.

[Assimilatory nitrate reduction, nitrate => ammonia (module M00531, complete in this genome)]
Step 1: Nitrate <=> Nitrite. Nitrite + Acceptor + H2O <=> Nitrate + Reduced acceptor (R00798, EC 1.7.99.-). Catalysed by nitrate reductase / nitrite oxidoreductase, alpha subunit: QC826_12090; nitrate reductase / nitrite oxidoreductase, beta subunit: narH (QC826_12095); assimilatory nitrate reductase catalytic subunit: QC826_01285; nitrate reductase gamma subunit: narI (QC826_12105).
Step 2: Nitrite <=> Ammonia. Ammonia + 3 NAD+ + 2 H2O <=> Nitrite + 3 NADH + 3 H+ (R00787, EC 1.7.1.15, 1.7.1.4). Catalysed by nitrite reductase (NADH) small subunit: nirD (QC826_01275); nitrite reductase [NAD(P)H] small subunit: QC826_03345; nitrite reductase [NAD(P)H] large subunit: QC826_01280. Alternatively: Ammonia + 3 NADP+ + 2 H2O <=> Nitrite + 3 NADPH + 3 H+ (R00789, EC 1.7.1.4). Catalysed by nitrite reductase [NAD(P)H] small subunit: QC826_03345; nitrite reductase [NAD(P)H] large subunit: QC826_01280.

[Phosphate acetyltransferase-acetate kinase pathway, acetyl-CoA => acetate (module M00579, complete in this genome)]
Step 1: Acetyl-CoA <=> Acetyl phosphate. Acetyl-CoA + Orthophosphate <=> CoA + Acetyl phosphate (R00230, EC 2.3.1.8). Catalysed by phosphate acetyltransferase: QC826_17510.
Step 2: Acetyl phosphate <=> Acetate. ATP + Acetate <=> ADP + Acetyl phosphate (R00315, EC 2.7.2.1). Catalysed by acetate kinase: QC826_17515.

[CAM (Crassulacean acid metabolism), light (module M00169, complete in this genome)]
Step 1: (S)-Malate <=> Pyruvate + CO2. (S)-Malate + NADP+ <=> Pyruvate + CO2 + NADPH + H+ (R00216, EC 1.1.1.40). Catalysed by malate dehydrogenase (oxaloacetate-decarboxylating)(NADP+): QC826_01760.
Step 2: Pyruvate <=> Phosphoenolpyruvate. ATP + Pyruvate + Orthophosphate <=> AMP + Phosphoenolpyruvate + Diphosphate (R00206, EC 2.7.9.1). Catalysed by pyruvate, orthophosphate dikinase: QC826_28455.

[Reductive pentose phosphate cycle (Calvin cycle) (module M00165, partly present)]
Step 1: CO2 + D-Ribulose 1,5-bisphosphate <=> 3-Phospho-D-glycerate. Reaction R00024. No gene is listed for this step.
Step 2: 3-Phospho-D-glycerate <=> 3-Phospho-D-glyceroyl phosphate. ATP + 3-Phospho-D-glycerate <=> ADP + 3-Phospho-D-glyceroyl phosphate (R01512, EC 2.7.2.3). Catalysed by phosphoglycerate kinase: QC826_01595.
Step 3: 3-Phospho-D-glyceroyl phosphate <=> D-Glyceraldehyde 3-phosphate. D-Glyceraldehyde 3-phosphate + Orthophosphate + NAD+ <=> 3-Phospho-D-glyceroyl phosphate + NADH + H+ (R01061, EC 1.2.1.12). Catalysed by glyceraldehyde 3-phosphate dehydrogenase (phosphorylating): gap (QC826_23290).
Step 4: D-Glyceraldehyde 3-phosphate <=> Glycerone phosphate (R01015, EC 5.3.1.1). Catalysed by triosephosphate isomerase (TIM): tpiA (QC826_08090).
Step 5: D-Glyceraldehyde 3-phosphate + Glycerone phosphate <=> D-Fructose 1,6-bisphosphate. D-Fructose 1,6-bisphosphate <=> Glycerone phosphate + D-Glyceraldehyde 3-phosphate (R01068, EC 4.1.2.13). Catalysed by fructose-bisphosphate aldolase, class II: fba (QC826_01605).
Step 6: D-Fructose 1,6-bisphosphate <=> D-Fructose 6-phosphate. D-Fructose 1,6-bisphosphate + H2O <=> D-Fructose 6-phosphate + Orthophosphate (R00762, EC 3.1.3.11). Catalysed by fructose-1,6-bisphosphatase I: QC826_03970.
Step 7: D-Fructose 6-phosphate + D-Glyceraldehyde 3-phosphate <=> D-Erythrose 4-phosphate + D-Xylulose 5-phosphate. Reaction R01067 (tkt, QC826_30685, QC826_30690), as in step 1 of module M00007.
Step 8: D-Erythrose 4-phosphate + Glycerone phosphate <=> Sedoheptulose 1,7-bisphosphate. Sedoheptulose 1,7-bisphosphate <=> Glycerone phosphate + D-Erythrose 4-phosphate (R01829, EC 4.1.2.13). Catalysed by fructose-bisphosphate aldolase, class II: fba.
Step 9: From the product of step 7: D-Erythrose 4-phosphate + D-Fructose 6-phosphate <=> Sedoheptulose 7-phosphate + D-Glyceraldehyde 3-phosphate. Reaction R08575 (tal), as in step 2 of module M00007.
Step 10: From the product of step 8: Sedoheptulose 1,7-bisphosphate <=> Sedoheptulose 7-phosphate. Reaction R01845. No gene is listed for this step.
Step 11: Sedoheptulose 7-phosphate + D-Glyceraldehyde 3-phosphate <=> D-Ribose 5-phosphate + D-Xylulose 5-phosphate. Reaction R01641 (tkt, QC826_30685, QC826_30690), as in step 3 of module M00007.
Step 12: D-Ribose 5-phosphate <=> D-Ribulose 5-phosphate. Reaction R01056 (rpiA), as in step 5 of module M00007.
Step 13: From the product of step 11: D-Xylulose 5-phosphate <=> D-Ribulose 5-phosphate. Reaction R01529 (rpe), as in step 4 of module M00007.
Step 14: D-Ribulose 5-phosphate <=> D-Ribulose 1,5-bisphosphate. Reaction R01523. No gene is listed for this step.

[Pentose phosphate pathway (Pentose phosphate cycle) (module M00004, partly present)]
Step 1: beta-D-Glucose 6-phosphate <=> D-Glucono-1,5-lactone 6-phosphate. beta-D-Glucose 6-phosphate + NADP+ <=> D-Glucono-1,5-lactone 6-phosphate + NADPH + H+ (R02736, EC 1.1.1.363, 1.1.1.49). Catalysed by glucose-6-phosphate 1-dehydrogenase: zwf (QC826_05695). Alternatively: beta-D-Glucose 6-phosphate + NAD+ <=> D-Glucono-1,5-lactone 6-phosphate + NADH + H+ (R10907, EC 1.1.1.363). Catalysed by glucose-6-phosphate 1-dehydrogenase: zwf.
Step 2: D-Glucono-1,5-lactone 6-phosphate <=> 6-Phospho-D-gluconate. Reaction R02035. No gene is listed for this step.
Step 3: 6-Phospho-D-gluconate <=> D-Ribulose 5-phosphate. Reaction R01528 or R10221. No gene is listed for this step.
Step 4: D-Ribulose 5-phosphate <=> D-Xylulose 5-phosphate. Reaction R01529 (rpe), as in step 4 of module M00007.
Step 5: From the product of step 3: D-Ribulose 5-phosphate <=> D-Ribose 5-phosphate. Reaction R01056 (rpiA), as in step 5 of module M00007.
Step 6: D-Ribose 5-phosphate + D-Xylulose 5-phosphate <=> Sedoheptulose 7-phosphate + D-Glyceraldehyde 3-phosphate. Reaction R01641 (tkt, QC826_30685, QC826_30690), as in step 3 of module M00007.
Step 7: Sedoheptulose 7-phosphate + D-Glyceraldehyde 3-phosphate <=> D-Erythrose 4-phosphate + D-Fructose 6-phosphate. Reaction R08575 (tal), as in step 2 of module M00007.
Step 8: D-Erythrose 4-phosphate + D-Xylulose 5-phosphate <=> D-Fructose 6-phosphate + D-Glyceraldehyde 3-phosphate. Reaction R01067 (tkt, QC826_30685, QC826_30690), as in step 1 of module M00007.
Step 9: D-Fructose 6-phosphate <=> alpha-D-Glucose 6-phosphate. alpha-D-Glucose 6-phosphate <=> D-Fructose 6-phosphate (R13199, EC 5.3.1.9). Catalysed by glucose-6-phosphate isomerase: pgi (QC826_05705).
Step 10: alpha-D-Glucose 6-phosphate <=> beta-D-Glucose 6-phosphate (R02739, EC 5.1.3.15, 5.3.1.9). Catalysed by glucose-6-phosphate 1-epimerase: QC826_03180; glucose-6-phosphate isomerase: pgi.

[Reductive citrate cycle (Arnon-Buchanan cycle) (module M00173, partly present)]
Step 1: Acetyl-CoA <=> Pyruvate. Reaction R01196 or R10866. No gene is listed for this step.
Step 2: Pyruvate <=> Phosphoenolpyruvate. ATP + Pyruvate + H2O <=> AMP + Phosphoenolpyruvate + Orthophosphate (R00199, EC 2.7.9.2). Catalysed by pyruvate, water dikinase: ppsA (QC826_16220). Alternatively: Reaction R00206 (QC826_28455), as in step 2 of module M00169.
Step 3: Phosphoenolpyruvate <=> Oxaloacetate. Reaction R00345. No gene is listed for this step.
Step 4: Oxaloacetate <=> (S)-Malate. Reaction R00342. No gene is listed for this step.
Step 5: (S)-Malate <=> Fumarate. (S)-Malate <=> Fumarate + H2O (R01082, EC 4.2.1.2). Catalysed by fumarate hydratase, class I: QC826_22855.
Step 6: Fumarate <=> Succinate. Quinone + Succinate <=> Hydroquinone + Fumarate (R02164, EC 1.3.5.1). Catalysed by succinate dehydrogenase flavoprotein subunit: sdhA (QC826_07195); succinate dehydrogenase iron-sulfur subunit: QC826_07200; succinate dehydrogenase cytochrome b subunit: sdhC (QC826_07185); succinate dehydrogenase membrane anchor subunit: sdhD (QC826_07190).
Step 7: Succinate <=> Succinyl-CoA. ATP + Succinate + CoA <=> ADP + Orthophosphate + Succinyl-CoA (R00405, EC 6.2.1.5). Catalysed by succinyl-CoA synthetase alpha subunit: sucD (QC826_01530); succinyl-CoA synthetase beta subunit: sucC (QC826_01525).
Step 8: Succinyl-CoA <=> 2-Oxoglutarate. Reaction R01197. No gene is listed for this step.
Step 9: 2-Oxoglutarate <=> Isocitrate. Isocitrate + NADP+ <=> 2-Oxoglutarate + CO2 + NADPH + H+ (R00267, EC 1.1.1.42). Catalysed by isocitrate dehydrogenase: icd (QC826_21170).
Step 10: Isocitrate <=> cis-Aconitate. Isocitrate <=> cis-Aconitate + H2O (R01900, EC 4.2.1.3). Catalysed by aconitate hydratase 2 / 2-methylisocitrate dehydratase: QC826_11100.
Step 11: cis-Aconitate <=> Citrate. Citrate <=> cis-Aconitate + H2O (R01325, EC 4.2.1.3). Catalysed by aconitate hydratase 2 / 2-methylisocitrate dehydratase: QC826_11100.
Step 12: Citrate <=> (3S)-Citryl-CoA. Reaction R01322. No gene is listed for this step.
Step 13: (3S)-Citryl-CoA <=> Oxaloacetate + Acetyl-CoA. Reaction R00354. No gene is listed for this step.

[Phenylacetate degradation, phenylaxetate => acetyl-CoA/succinyl-CoA (module M00878, partly present)]
Step 1: Phenylacetic acid <=> Phenylacetyl-CoA. ATP + Phenylacetic acid + CoA <=> AMP + Diphosphate + Phenylacetyl-CoA (R02539, EC 6.2.1.30). Catalysed by phenylacetate-CoA ligase: paaF (QC826_02230).
Step 2: Phenylacetyl-CoA <=> 2-(1,2-Epoxy-1,2-dihydrophenyl)acetyl-CoA. Phenylacetyl-CoA + Oxygen + NADPH + H+ <=> 2-(1,2-Epoxy-1,2-dihydrophenyl)acetyl-CoA + H2O + NADP+ (R09838, EC 1.14.13.149). Catalysed by ring-1,2-phenylacetyl-CoA epoxidase subunit PaaA: paaA (QC826_02190); ring-1,2-phenylacetyl-CoA epoxidase subunit PaaB: paaB (QC826_02195); ring-1,2-phenylacetyl-CoA epoxidase subunit PaaC: paaC (QC826_02200); ring-1,2-phenylacetyl-CoA epoxidase subunit PaaD: paaJ (QC826_02205); ring-1,2-phenylacetyl-CoA epoxidase subunit PaaE: paaK (QC826_02210).
Step 3: 2-(1,2-Epoxy-1,2-dihydrophenyl)acetyl-CoA <=> 2-Oxepin-2(3H)-ylideneacetyl-CoA (R09837, EC 5.3.3.18). Catalysed by 2-(1,2-epoxy-1,2-dihydrophenyl)acetyl-CoA isomerase: paaG (QC826_02215).
Step 4: 2-Oxepin-2(3H)-ylideneacetyl-CoA <=> 3-Oxo-5,6-dehydrosuberyl-CoA semialdehyde. 2-Oxepin-2(3H)-ylideneacetyl-CoA + H2O <=> 3-Oxo-5,6-dehydrosuberyl-CoA semialdehyde (R09836, EC 3.3.2.12). Catalysed by oxepin-CoA hydrolase / 3-oxo-5,6-dehydrosuberyl-CoA semialdehyde dehydrogenase: paaZ (QC826_02270).
Step 5: 3-Oxo-5,6-dehydrosuberyl-CoA semialdehyde <=> 3-Oxo-5,6-dehydrosuberyl-CoA. 3-Oxo-5,6-dehydrosuberyl-CoA semialdehyde + NADP+ + H2O <=> 3-Oxo-5,6-dehydrosuberyl-CoA + NADPH + H+ (R09820, EC 1.2.1.91). Catalysed by oxepin-CoA hydrolase / 3-oxo-5,6-dehydrosuberyl-CoA semialdehyde dehydrogenase: paaZ.
Step 6: 3-Oxo-5,6-dehydrosuberyl-CoA <=> 5-Carboxy-2-pentenoyl-CoA. 3-Oxo-5,6-dehydrosuberyl-CoA + CoA <=> 5-Carboxy-2-pentenoyl-CoA + Acetyl-CoA (R09839, EC 2.3.1.223). Catalysed by 2-(1,2-epoxy-1,2-dihydrophenyl)acetyl-CoA isomerase: paaG.
Step 7: 5-Carboxy-2-pentenoyl-CoA <=> (3S)-3-Hydroxyadipyl-CoA. Reaction R06942. No gene is listed for this step.
Step 8: (3S)-3-Hydroxyadipyl-CoA <=> 3-Oxoadipyl-CoA. (3S)-3-Hydroxyadipyl-CoA + NAD+ <=> 3-Oxoadipyl-CoA + NADH + H+ (R06941, EC 1.1.1.157). Catalysed by 3-hydroxybutyryl-CoA dehydrogenase: paaC (QC826_02220).
Step 9: 3-Oxoadipyl-CoA <=> Succinyl-CoA. Succinyl-CoA + Acetyl-CoA <=> CoA + 3-Oxoadipyl-CoA (R00829, EC 2.3.1.16, 2.3.1.174). Catalysed by acetyl-CoA acyltransferase: QC826_14105, QC826_26620; 3-oxoadipyl-CoA thiolase: pcaF (QC826_02235).

[Denitrification, nitrate => nitrogen (module M00529, partly present)]
Step 1: Nitrate <=> Nitrite. Reaction R00798 (QC826_12090, narH, QC826_01285, narI), as in step 1 of module M00531.
Step 2: Nitrite <=> Nitric oxide. Nitric oxide + H2O + Ferricytochrome c <=> Nitrite + Ferrocytochrome c + H+ (R00783, EC 1.7.2.1). Catalysed by nitrite reductase (NO-forming): nirK (QC826_11935). Alternatively: Nitric oxide + H2O + Oxidized azurin <=> Nitrite + Reduced azurin + H+ (R00785, EC 1.7.2.1). Catalysed by nitrite reductase (NO-forming): nirK.
Step 3: Nitric oxide <=> Nitrous oxide. 2 Nitric oxide + 2 Ferrocytochrome c + 2 H+ <=> Nitrous oxide + 2 Ferricytochrome c + H2O (R00294, EC 1.7.2.5). Catalysed by nitric oxide reductase subunit C: QC826_13360; nitric oxide reductase subunit B: QC826_11980.
Step 4: Nitrous oxide <=> Nitrogen. Reaction R02804. No gene is listed for this step.

[Entner-Doudoroff pathway, glucose-6P => glyceraldehyde-3P + pyruvate (module M00008, partly present)]
Step 1: beta-D-Glucose 6-phosphate <=> D-Glucono-1,5-lactone 6-phosphate. Reaction R02736 (zwf), as in step 1 of module M00004.
Step 2: D-Glucono-1,5-lactone 6-phosphate <=> 6-Phospho-D-gluconate. Reaction R02035. No gene is listed for this step.
Step 3: 6-Phospho-D-gluconate <=> 2-Dehydro-3-deoxy-6-phospho-D-gluconate. 6-Phospho-D-gluconate <=> 2-Dehydro-3-deoxy-6-phospho-D-gluconate + H2O (R02036, EC 4.2.1.12). Catalysed by phosphogluconate dehydratase: edd (QC826_05710).
Step 4: 2-Dehydro-3-deoxy-6-phospho-D-gluconate <=> D-Glyceraldehyde 3-phosphate + Pyruvate (R05605, EC 4.1.2.14). Catalysed by 2-dehydro-3-deoxyphosphogluconate aldolase / (4S)-4-hydroxy-2-oxoglutarate aldolase: eda (QC826_05715).

[Dimethylsulfoniopropionate (DMSP) degradation, demethylation pathway, DMSP => methanethiol (module M00990, partly present)]
Step 1: S,S-Dimethyl-beta-propiothetin <=> 3-(Methylthio)propanoate. Reaction R10333. No gene is listed for this step.
Step 2: 3-(Methylthio)propanoate <=> 3-(Methylthio)propanoyl-CoA. ATP + 3-(Methylthio)propanoate + CoA <=> AMP + Diphosphate + 3-(Methylthio)propanoyl-CoA (R10820, EC 6.2.1.44). Catalysed by 3-(methylthio)propionyl---CoA ligase: QC826_12820.
Step 3: 3-(Methylthio)propanoyl-CoA <=> 3-(Methylthio)acryloyl-CoA. 3-(Methylthio)propanoyl-CoA + Acceptor <=> 3-(Methylthio)acryloyl-CoA + Reduced acceptor (R11130, EC 1.3.99.41). Catalysed by 3-(methylsulfanyl)propanoyl-CoA dehydrogenase: QC826_22375.
Step 4: 3-(Methylthio)acryloyl-CoA <=> Methanethiol + Acetaldehyde. Reaction R10936. No gene is listed for this step.

[Further reactions]
Acetyl-CoA <=> Malonyl-CoA. ATP + Acetyl-CoA + HCO3- <=> ADP + Orthophosphate + Malonyl-CoA (R00742, EC 6.4.1.2). Catalysed by acetyl-CoA carboxylase, biotin carboxylase subunit: accC (QC826_02730); acetyl-CoA carboxylase carboxyl transferase subunit alpha: QC826_17715; acetyl-CoA carboxylase carboxyl transferase subunit beta: accD (QC826_06590); acetyl-CoA carboxylase biotin carboxyl carrier protein: accB (QC826_02735).
Acetoacetyl-CoA <=> Acetyl-CoA. 2 Acetyl-CoA <=> CoA + Acetoacetyl-CoA (R00238, EC 2.3.1.16, 2.3.1.9). Catalysed by acetyl-CoA C-acetyltransferase: QC826_12180, QC826_14105, QC826_28680, QC826_30010; acetyl-CoA acyltransferase: QC826_14105, QC826_26620.
2-Hydroxymuconate <=> gamma-Oxalocrotonate (R03966, EC 5.3.2.6). Catalysed by 4-oxalocrotonate tautomerase: QC826_24950.
2-Hydroxy-5-methyl-cis,cis-muconate <=> 2-Oxo-5-methyl-cis-muconate (R05389, EC 5.3.2.6). Catalysed by 4-oxalocrotonate tautomerase: QC826_24950.
Acetoacetyl-CoA <=> (R)-3-Hydroxybutanoyl-CoA. (R)-3-Hydroxybutanoyl-CoA + NADP+ <=> Acetoacetyl-CoA + NADPH + H+ (R01977, EC 1.1.1.36). Catalysed by acetoacetyl-CoA reductase: phbB (QC826_14545), phbB (QC826_19250), phbB (QC826_28675).
Oxaloacetate + Acetyl-CoA <=> Citrate. Citrate + CoA <=> Acetyl-CoA + H2O + Oxaloacetate (R00351, EC 2.3.3.1, 2.3.3.5). Catalysed by citrate synthase: QC826_04710, QC826_14795; 2-methylcitrate synthase: prpC (QC826_21110).
Isocitrate <=> Oxalosuccinate. Isocitrate + NADP+ <=> Oxalosuccinate + NADPH + H+ (R01899, EC 1.1.1.42). Catalysed by isocitrate dehydrogenase: icd.
Oxalosuccinate <=> 2-Oxoglutarate. Oxalosuccinate <=> 2-Oxoglutarate + CO2 (R00268, EC 1.1.1.42). Catalysed by isocitrate dehydrogenase: icd.
2-Oxoglutarate <=> L-Glutamate. L-Glutamate + NADP+ + H2O <=> 2-Oxoglutarate + Ammonia + NADPH + H+ (R00248, EC 1.4.1.3). Catalysed by glutamate dehydrogenase (NAD(P)+): QC826_18460.
5-Aminopentanoate <=> 5-Oxopentanoate. 5-Aminopentanoate + 2-Oxoglutarate <=> 5-Oxopentanoate + L-Glutamate (R02274, EC 2.6.1.48). Catalysed by 4-aminobutyrate aminotransferase / (S)-3-amino-2-methylpropionate transaminase / 5-aminovalerate transaminase: QC826_01325.
5-Oxopentanoate <=> Glutarate. 5-Oxopentanoate + NAD+ + H2O <=> Glutarate + NADH + H+ (R02401, EC 1.2.1.20). Catalysed by succinate-semialdehyde dehydrogenase / glutarate-semialdehyde dehydrogenase: gabD (QC826_01320).
Glutarate <=> Glutaryl-CoA. Glutarate + Succinyl-CoA <=> Glutaryl-CoA + Succinate (R13035, EC 2.8.3.-). Catalysed by glutaryl-CoA transferase: QC826_22405.
Glutaryl-CoA <=> Crotonoyl-CoA. Glutaryl-CoA + Electron-transferring flavoprotein <=> Crotonoyl-CoA + Reduced electron-transferring flavoprotein + CO2 (R02488, EC 1.3.8.6). Catalysed by glutaryl-CoA dehydrogenase: QC826_01655.
Hydroxypyruvate <=> D-Glycerate. D-Glycerate + NAD+ <=> Hydroxypyruvate + NADH + H+ (R01388, EC 1.1.1.29). Catalysed by glycerate dehydrogenase: QC826_10070.
D-Glycerate <=> 2-Phospho-D-glycerate. D-Glycerate + ATP <=> 2-Phospho-D-glycerate + ADP (R08572, EC 2.7.1.165). Catalysed by glycerate 2-kinase: QC826_10730, QC826_14330.
2-Phospho-D-glycerate <=> Phosphoenolpyruvate. 2-Phospho-D-glycerate <=> Phosphoenolpyruvate + H2O (R00658, EC 4.2.1.11). Catalysed by enolase 1/2/3: eno (QC826_05950).
Acetate <=> Acetyl-CoA. ATP + Acetate + CoA <=> AMP + Diphosphate + Acetyl-CoA (R00235, EC 6.2.1.1). Catalysed by acetyl-CoA synthetase: acs (QC826_22845).
10-Formyltetrahydrofolate <=> 5,10-Methenyltetrahydrofolate. 5,10-Methenyltetrahydrofolate + H2O <=> 10-Formyltetrahydrofolate + H+ (R01655, EC 3.5.4.9). Catalysed by methylenetetrahydrofolate dehydrogenase (NADP+) / methenyltetrahydrofolate cyclohydrolase: folD (QC826_04640).
5,10-Methenyltetrahydrofolate <=> 5,10-Methylenetetrahydrofolate. 5,10-Methylenetetrahydrofolate + NADP+ <=> 5,10-Methenyltetrahydrofolate + NADPH (R01220, EC 1.5.1.5). Catalysed by methylenetetrahydrofolate dehydrogenase (NADP+) / methenyltetrahydrofolate cyclohydrolase: folD.
5,10-Methylenetetrahydrofolate <=> 5-Methyltetrahydrofolate. 5-Methyltetrahydrofolate + NAD+ <=> 5,10-Methylenetetrahydrofolate + NADH + H+ (R07168, EC 1.5.1.54). Catalysed by methylenetetrahydrofolate reductase (NADH): metF (QC826_27905).
6-Hydroxy-3-succinoylpyridine <=> 2,5-Dihydroxypyridine + Succinate semialdehyde. 6-Hydroxy-3-succinoylpyridine + 2 NADH + 2 H+ + Oxygen <=> 2,5-Dihydroxypyridine + Succinate semialdehyde + 2 NAD+ + H2O (R09472, EC 1.14.13.163). Catalysed by 6-hydroxy-3-succinoylpyridine 3-monooxygenase: QC826_02400.
L-Aspartate <=> 4-Phospho-L-aspartate. ATP + L-Aspartate <=> ADP + 4-Phospho-L-aspartate (R00480, EC 2.7.2.4). Catalysed by aspartate kinase: QC826_17705.
4-Phospho-L-aspartate <=> L-Aspartate 4-semialdehyde. L-Aspartate 4-semialdehyde + Orthophosphate + NADP+ <=> 4-Phospho-L-aspartate + NADPH + H+ (R02291, EC 1.2.1.11). Catalysed by aspartate-semialdehyde dehydrogenase: asd (QC826_06555).
3-Oxopropanoate <=> Acetyl-CoA. 3-Oxopropanoate + CoA + NAD+ <=> Acetyl-CoA + CO2 + NADH + H+ (R00705, EC 1.2.1.18, 1.2.1.27). Catalysed by malonate-semialdehyde dehydrogenase (acetylating) / methylmalonate-semialdehyde dehydrogenase: QC826_23710, QC826_26090.
3-Oxopropanoate <=> Acetyl-CoA. 3-Oxopropanoate + CoA + NADP+ <=> Acetyl-CoA + CO2 + NADPH + H+ (R00706, EC 1.2.1.18). Catalysed by malonate-semialdehyde dehydrogenase (acetylating) / methylmalonate-semialdehyde dehydrogenase: QC826_23710, QC826_26090.
D-Fructose 6-phosphate <=> D-Fructose 1,6-bisphosphate. ATP + D-Fructose 6-phosphate <=> ADP + D-Fructose 1,6-bisphosphate (R00756, EC 2.7.1.11). Catalysed by ATP-dependent phosphofructokinase / diphosphate-dependent phosphofructokinase: QC826_01470.
Nitrate <=> Nitrite. Nitrate + Hydroquinone <=> Nitrite + Quinone + H2O (R09497, EC 1.7.5.1). Catalysed by nitrate reductase / nitrite oxidoreductase, alpha subunit: QC826_12090; nitrate reductase / nitrite oxidoreductase, beta subunit: narH; nitrate reductase gamma subunit: narI.
Thiosulfate <=> Tetrathionate. 2 Thiosulfate + 2 Ferricytochrome c <=> Tetrathionate + 2 Ferrocytochrome c (R00029, EC 1.8.2.2). Catalysed by thiosulfate dehydrogenase: QC826_22365.
2-Methylcitrate <=> 2-Methyl-trans-aconitate. 2-Methylcitrate <=> 2-Methyl-trans-aconitate + H2O (R11263, EC 4.2.1.117). Catalysed by 2-methylcitrate dehydratase (2-methyl-trans-aconitate forming): acnD (QC826_21105).
(Z)-But-2-ene-1,2,3-tricarboxylate <=> (2S,3R)-3-Hydroxybutane-1,2,3-tricarboxylate. (2S,3R)-3-Hydroxybutane-1,2,3-tricarboxylate <=> (Z)-But-2-ene-1,2,3-tricarboxylate + H2O (R04425, EC 4.2.1.99). Catalysed by aconitate hydratase 2 / 2-methylisocitrate dehydratase: QC826_11100.
Acetaldehyde <=> Acetate. Acetaldehyde + NAD+ + H2O <=> Acetate + NADH + H+ (R00710, EC 1.2.1.3). Catalysed by aldehyde dehydrogenase (NAD+): QC826_17975.
Acetaldehyde <=> Acetate. Acetaldehyde + NADP+ + H2O <=> Acetate + NADPH + H+ (R00711, EC 1.2.1.-). Catalysed by aldehyde dehydrogenase: QC826_25430.
Glycolate <=> Glyoxylate. Glycolate + Oxygen <=> Glyoxylate + Hydrogen peroxide (R00475, EC 1.1.3.15). Catalysed by glycolate dehydrogenase FAD-linked subunit: QC826_24570; glycolate dehydrogenase FAD-binding subunit: glcE (QC826_24565); glycolate dehydrogenase iron-sulfur subunit: glcF (QC826_24560).
Glycolate <=> Glyoxylate. Glycolate + Acceptor <=> Glyoxylate + Reduced acceptor (R00476, EC 1.1.99.14). Catalysed by glycolate dehydrogenase FAD-linked subunit: QC826_24570; glycolate dehydrogenase FAD-binding subunit: glcE; glycolate dehydrogenase iron-sulfur subunit: glcF.
Glycolate <=> Glyoxylate. Glycolate + NAD+ <=> Glyoxylate + NADH + H+ (R00717, EC 1.1.1.29). Catalysed by glycerate dehydrogenase: QC826_10070.
Fumarate + Acetoacetate <=> 4-Fumarylacetoacetate. Acetoacetate + Fumarate <=> 4-Fumarylacetoacetate + H2O (R01364, EC 3.7.1.2). Catalysed by fumarylacetoacetate (FAA) hydrolase: QC826_05285, QC826_07735.
(S)-Malate <=> Glyoxylate. (S)-Malate + CoA <=> Acetyl-CoA + H2O + Glyoxylate (R00472, EC 2.3.3.9). Catalysed by malate synthase: aceB (QC826_12220).
Pyruvate <=> Phosphoenolpyruvate. ATP + Pyruvate <=> ADP + Phosphoenolpyruvate (R00200, EC 2.7.1.40). Catalysed by pyruvate kinase: pyk (QC826_01600).
Pyruvate <=> Acetyl-CoA. Pyruvate + CoA + NAD+ <=> Acetyl-CoA + CO2 + NADH + H+ (R00209, EC 1.2.1.104). Catalysed by pyruvate dehydrogenase E1 component: aceE (QC826_04645); dihydrolipoyl dehydrogenase: lpdA (QC826_04655), lpdA (QC826_07290), QC826_30295; pyruvate dehydrogenase E2 component (dihydrolipoyllysine-residue acetyltransferase): aceF (QC826_04650).
